One subsystem of acIB-AMD-6_SEED_model (celawson87/reverseEcology), a genome-scale metabolic model of an organism or community that the file does not name: 8 reactions and 5 genes.
The model file names no subsystems; reactions are grouped by the subsystem or pathway that their identifiers have in BiGG, VMH, KEGG or MetaCyc, so a group may be only a fragment of its pathway.

reaction | equation | compartment | EC | gene rule | PMID
2 3 Dihydroxy 3 methylpentanoate hydro lyase | 2,3-Dihydroxy-3-methylvalerate -> 3MOP + H2O | cytosol_0 | 4.2.1.9 | acIB-AMD-6_CDS_491 | -
3-Isopropylmalate:NAD+ oxidoreductase | NAD + 3-Isopropylmalate <-> 2-isopropyl-3-oxosuccinate + H+ + NADH | cytosol_0 | 1.1.1.85 | acIB-AMD-6_CDS_496 | -
2-Oxo-4-methyl-3-carboxypentanoate decarboxylation | 2-isopropyl-3-oxosuccinate + H+ -> CO2 + 4MOP | cytosol_0 | - | unknown gene | -
2 3 Dihydroxy 3 methylpentanoate NADP oxidoreductase | NADP + 2,3-Dihydroxy-3-methylvalerate <-> H+ + (R)-3-Hydroxy-3-methyl-2-oxopentanoate + NADPH | cytosol_0 | 1.1.1.86 | acIB-AMD-6_CDS_494 | -
(S)-2-Aceto-2-hydroxybutanoate:NADP+ oxidoreductase (isomerizing) | 2-Aceto-2-hydroxybutanoate <-> (R)-3-Hydroxy-3-methyl-2-oxopentanoate | cytosol_0 | 5.4.99.3 | acIB-AMD-6_CDS_494 | -
2-Isopropylmalate hydro-lyase | 2-Isopropylmalate <-> 2-Isopropylmaleate + H2O | cytosol_0 | 4.2.1.33 | acIB-AMD-6_CDS_183 or acIB-AMD-6_CDS_184 | -
3-Isopropylmalate hydro-lyase | 3-Isopropylmalate <-> 2-Isopropylmaleate + H2O | cytosol_0 | 4.2.1.33 | acIB-AMD-6_CDS_184 and acIB-AMD-6_CDS_183 | -
2 3 Dihydroxy 3 methylbutanoate NADP oxidoreductase | NADP + 2,3-Dihydroxy-isovalerate <-> H+ + 2-Oxo-3-hydroxyisovalerate + NADPH | cytosol_0 | 1.1.1.86 | acIB-AMD-6_CDS_494 | -

Genes: acIB-AMD-6_CDS_491, acIB-AMD-6_CDS_496, acIB-AMD-6_CDS_494, acIB-AMD-6_CDS_183, acIB-AMD-6_CDS_184

Subsystem: Valine, leucine and isoleucine biosynthesis